Organism: Fusobacterium periodonticum 1_1_41FAA
Category: Metabolite Pathway / Metabolic
Propagated by homology from SMP0002072

Description:
Thiosulfate sulfurtransferase (also known as rhodanese) can facilitate the transfer of a sulfur atom from sulfur donors to nucleophilic sulfur acceptors, and it has been found in many major phyla (prokaryotic and eukaryotic). The role of thiosulfate sulfurtransferase might be the detoxification of cyanide in both bacteria and mammals, or it might also involve in formation of prosthetic groups in iron-sulfur proteins. In this pathway, thiosulfate and hydrogen cyanide have been catalyzed by thiosulfate sulfurtransferase to form thiocyanate and sulfite. Sulfite is used in later sulfur metabolism.

Pathway: Thiosulfate Disproportionation III (SMP0478682)